ROS detoxification in Enterococcus faecalis ERV41
Subsystem of AGORA2 Enterococcus faecalis ERV41, a genome-scale metabolic model of Enterococcus faecalis ERV41, version 2.01. It holds 3 reactions and 6 genes.

reaction | equation | compartment | EC | gene rule | PMID
Superoxide Dismutase | 2 H+ + 2 superoxide → Hydrogen peroxide + O2 | cytosol | 1.15.1.1 | HMPREF1334_RS06820 | -
hydrogen peroxide reductase (thioredoxin) | Hydrogen peroxide + Reduced thioredoxin → 2 H2O + Oxidized thioredoxin | cytosol | 1.11.1.7 | WP_002330914.1 or HMPREF1334_RS10605 or WP_002382086.1 | -
Hydrogen-Peroxide:Hydrogen-Peroxide Oxidoreductase Ec:1.11.1.6 | 2 Hydrogen peroxide → 2 H2O + O2 | cytosol | 1.11.1.6 | (HMPREF1334_RS10035 or WP_002379460.1) or (HMPREF1334_RS10035 or WP_002379460.1) | -

Genes: HMPREF1334_RS06820, WP_002330914.1, HMPREF1334_RS10605, WP_002382086.1, HMPREF1334_RS10035, WP_002379460.1